Pyruvate metabolism in an organism or community that the file does not name
Subsystem of bin40.mdl (vicru93/Community-scale-metabolic-modelling-in-AD), a genome-scale metabolic model of an organism or community that the file does not name. It holds 7 reactions and 2 genes.
The model file names no subsystems; reactions are grouped by the subsystem or pathway that their identifiers have in BiGG, VMH, KEGG or MetaCyc, so a group may be only a fragment of its pathway.

1. acetyl-CoA:glyoxylate C-acetyltransferase (thioester-hydrolysing, carboxymethyl-forming) (rxn00330_c0), EC 2.3.3.9, 4.1.3.2
   H2O + Acetyl-CoA + Glyoxalate → CoA + H+ + L-Malate  (cytosol)
   Rhea 18184, 18182; KEGG R00472; MetaNetX MNXR101347

2. (S)-Malate:NADP+ oxidoreductase(oxaloacetate-decarboxylating) (rxn00161_c0), EC 1.1.1.40
   NADP + L-Malate → NADPH + CO2 + Pyruvate  (cytosol)
   Genes: bin40.fa_assembly.RAST.CDS.239 and bin40.fa_assembly.RAST.CDS.239_mRNA
   Rhea 18256, 18254; KEGG R00216; MetaNetX MNXR101443

3. (R)-Lactate:NAD+ oxidoreductase (rxn00500_c0), EC 1.1.1.28
   NADH + Pyruvate + H+ → NAD + D-Lactate  (cytosol)
   Rhea 16372, 16371; KEGG R00704; MetaNetX MNXR101037

4. (R)-Lactate:ferricytochrome-c 2-oxidoreductase (rxn00146_c0), EC 1.1.2.4
   2 Cytochrome c2+ + Pyruvate + 2 H+ → 2 Cytochrome c3+ + D-Lactate  (cytosol)
   Rhea 13524; KEGG R00197; MetaNetX MNXR138960

5. (S)-Malate:(acceptor) oxidoreductase (rxn00935_c0), EC 1.1.5.4
   FAD + H+ + L-Malate → Oxaloacetate + FADH2  (cytosol)
   Rhea 31294; KEGG R01257; MetaNetX MNXR97508

6. diphosphate:oxaloacetate carboxy-lyase (transphosphorylating;phosphoenolpyruvate-forming) (rxn00252_c0), EC 4.1.1.38
   PPi + Oxaloacetate → Phosphate + CO2 + Phosphoenolpyruvate  (cytosol)
   Rhea 22359; KEGG R00346; MetaNetX MNXR106483

7. phosphate:oxaloacetate carboxy-lyase (adding phosphate;phosphoenolpyruvate-forming) (rxn00251_c0), EC 4.1.1.31
   H2O + CO2 + Phosphoenolpyruvate → Phosphate + Oxaloacetate + H+  (cytosol)
   Rhea 23075; KEGG R00345; MetaNetX MNXR103096

Genes: bin40.fa_assembly.RAST.CDS.239, bin40.fa_assembly.RAST.CDS.239_mRNA